Recon3_3 (opencobra/COBRA.papers): Reactions with no subsystem (part 5 of 13)
Organism: Homo sapiens
1592 reactions and 1791 genes.

reaction | equation | compartment | EC | gene rule | PMID
HMR_0715 | Oxygen + H+ + NADPH + Dihydroceramide → H2O + NADP+ + Phytoceramide-Pool | cytosol | 1.14.-.- | DEGS2 | 15063729
HMR_0547 | 0.0022 Adrenoyl Coenzyme A + 0.0001 Arachidoyl Coenzyme A + 0.0264 Arachidonoyl Coenzyme A + 0.0849 Palmitoyl Coenzyme A (N-C16:0 Coenzyme A) + 0.0001 Palmitoleyl Coenzyme A + 0.003 Myristoyl Coenzyme A + 0.0023 Alpha-Linolenoyl Coenzyme A + 0.0081 Gamma-Linolenoyl Coenzyme A + 0.0026 Stearidonoyl Coenzyme A + 0.0141 Dihomo-Gamma-Linolenyl Coenzyme A + 0.0035 Eicosa-5,8,11,14,17-All-Cis-Pentaenoyl Coenzyme A + 0.278 Linoleic Coenzyme A + 0.0038 Docosa-7,10,13,16,19-All-Cis-Pentaenoyl Coenzyme A + 0.0011 (4Z,7Z,10Z,13Z,16Z)-Docosapentaenoyl Coenzyme A + 0.0221 Cervonyl Coenzyme A + 0.0584 Stearoyl Coenzyme A (N-C18:0 Coenzyme A) + 0.4519 Octadecenoyl Coenzyme A (N-C18:1 Coenzyme A) + 0.0001 (6Z,9Z)-Octadecadienoyl Coenzyme A + 0.0001 Cis-15-Tetracosenoyl Coenzyme A + 0.0001 Tetracosanoyl Coenzyme A + 0.0001 Hexacosanoyl Coenzyme A + 0.0001 (8Z,11Z,14Z,17Z)-Eicosatetraenoyl Coenzyme A + 0.0001 Tetracosa-6,9,12,15,18-All-Cis-Pentaenoyl Coenzyme A + 0.0001 (9Z,12Z,15Z,18Z,21Z)-Tetracosapentaenoyl Coenzyme A + 0.0001 (9Z,12Z,15Z,18Z)-Tetracosatetraenoyl Coenzyme A + 0.0001 Tetracosa-6,9,12,15,18,21-All-Cis-Hexaenoyl Coenzyme A + 0.0001 Pentadecanoyl Coenzyme A + 0.0001 Heptadecanoyl Coenzyme A + 0.0001 Lauroyl Coenzyme A + 0.0001 Docosanoyl Coenzyme A + 0.0001 (11Z,14Z)-Icosadienoyl Coenzyme A + 0.0001 10Z,13Z,16Z-Docosatrienoyl Coenzyme A + 0.0001 10Z,13Z,16Z,19Z-Docosatetraenoyl Coenzyme A + 0.0001 12Z,15Z,18Z,21Z-Tetracosatetraenoyl Coenzyme A + 0.0001 11Z-Eicosenoyl Coenzyme A + 0.0001 Docosenoyl Coenzyme A + 0.0001 Tridecanoyl Coenzyme A + 0.0001 9E-Tetradecenoyl Coenzyme A + 0.0001 Cis-Myrist-7-Enoyl Coenzyme A + 0.0001 5Z-Tetradecenoyl Coenzyme A + 0.014 7Z-Hexadecenoyl Coenzyme A + 0.0001 10Z-Heptadecenoyl Coenzyme A + 0.0001 9Z-Heptadecenoyl Coenzyme A + 0.0001 13Z-Octadecenoyl Coenzyme A + 0.0194 11Z-Octadecenoyl Coenzyme A + 0.0001 9E-Octadecenoic Acid + 0.0001 7Z-Octadecenoyl Coenzyme A + 0.0001 Nonadecanoyl Coenzyme A + 0.0001 13Z-Eicosenoyl Coenzyme A + 0.0001 9Z-Eicosenoyl Coenzyme A + 0.0001 8Z,11Z-Eicosadienoyl Coenzyme A + 0.0001 5Z,8Z,11Z-Eicosatrienoyl Coenzyme A + 0.0001 Heneicosanoyl Coenzyme A + 0.0001 11Z-Docosenoyl Coenzyme A + 0.0001 Tricosanoyl Coenzyme A + 0.0001 17Z-Hexacosenoyl Coenzyme A + 0.0001 11Z,14Z,17Z-Eicosatrienoyl Coenzyme A + 0.0001 13Z,16Z,19Z-Docosatrienoyl Coenzyme A + 0.0001 13Z,16Z-Docosadienoyl Coenzyme A → Acyl Coenzyme A-Ld-Tg3-Pool | cytosol | 3.1.1.4 | - | 16137924
HMR_0605: Diacylglycerol O-Acyltransferase | Diglyceride + Acyl Coenzyme A-Ld-Tg3-Pool → CoA + Triacylglycerol-Ld-Pool | cytosol | 2.3.1.20, 2.3.1.22 | DGAT2 or MOGAT3 or MOGAT1 or MOGAT2 or DGAT1 | 9789033
HMR_0665: Triacylglycerol Lipase | H2O + Triacylglycerol-Ld-Pool → Diglyceride + Fatty-Acid-Ld-Tg3-Pool | cytosol | 3.1.1.3 | PNPLA4 or LIPE or PNPLA3 or LIPG or AADAC or DAGLA or DAGLB or PNLIPRP2 or LIPC or CEL or PNLIP or PNPLA2 or LIPF or PNLIPRP1 or PNLIPRP3 | 11812220, 15224187
HMR_0687 | Fatty-Acid-Ld-Tg3-Pool → 0.0022 Adrenic Acid + 0.0264 Arachidonate + 0.0001 Arachidic Acid + 0.0038 Docosapentaenoic Acid + 0.0221 Cervonic Acid, C22:6 N-3 + 0.0011 (4Z,7Z,10Z,13Z,16Z)-Docosa-4,7,10,13,16-Pentaenoic Acid + 0.0141 Dihomo-Gamma-Linolenate + 0.0001 Omega-3-Arachidonic Acid + 0.0001 (9E)-Octadecenoic Acid + 0.0001 Dodecanoic Acid + 0.003 Tetradecanoic Acid + 0.0001 9E-Tetradecenoic Acid (N-C14:1) + 0.0849 Hexadecanoate (N-C16:0) + 0.014 Hexadecenoate (N-C16:1) + 0.0584 Octadecanoate (N-C18:0) + 0.4519 Octadecenoate (N-C18:1) + 0.278 Linoleate + 0.0001 Linoelaidic Acid (All Trans C18:2) + 0.0001 Pentadecanoic Acid + 0.0001 Margaric Acid + 0.0194 Vaccenic Acid + 0.0081 Gamma-Linolenate + 0.0023 Alpha-Linolenate + 0.0026 Stearidonic Acid C18:4, N-3 + 0.0035 Timnodonic Acid C20:5, N-3 + 0.0001 Lignocerate + 0.0001 Nervonic Acid + 0.0001 9Z,12Z,15Z,18Z-Tetracosatetraenoic Acid + 0.0001 6Z,9Z,12Z,15Z,18Z-Tetracosapentaenoic Acid + 0.0001 9Z,12Z,15Z,18Z,21Z-Tetracosapentaenoic Acid + 0.0001 6Z,9Z,12Z,15Z,18Z,21Z-Tetracosahexaenoic Acid + 0.0001 Cerotic Acid + 0.0001 Docosanoic Acid + 0.0001 11-Cis-Eicosenoate + 0.0001 13-Docosenoate + 0.0001 Tridecanoic Acid + 0.0001 7Z-Tetradecenoic Acid + 0.0001 5Z-Tetradecenoic Acid + 0.0001 7Z-Hexadecenoic Acid + 0.0001 10Z-Heptadecenoic Acid + 0.0001 9Z-Heptadecenoic Acid + 0.0001 13Z-Octadecenoic Acid + 0.0001 7Z-Octadecenoic Acid + 0.0001 Nonadecanoic Acid + 0.0001 13Z-Eicosenoic Acid + 0.0001 9Z-Eicosenoic Acid + 0.0001 8Z,11Z-Eicosadienoic Acid + 0.0001 5Z,8Z,11Z-Eicosatrienoic Acid + 0.0001 Heneicosanoic Acid + 0.0001 11Z-Docosenoic Acid + 0.0001 Tricosanoic Acid + 0.0001 17Z-Hexacosenoic Acid + 0.0001 11Z,14Z,17Z-Eicosatrienoic Acid + 0.0001 13Z,16Z,19Z-Docosatrienoic Acid + 0.0001 10Z,13Z,16Z,19Z-Docosatetraenoic Acid + 0.0001 12Z,15Z,18Z,21Z-Tetracosatetraenoic Acid + 0.0001 11Z,14Z-Eicosadienoic Acid + 0.0001 13Z,16Z-Docosadienoic Acid + 0.0001 10Z,13Z,16Z-Docosatriynoic Acid | cytosol | 3.2.1.45 | - | 16137923
HMR_0667: Triacylglycerol Lipase | H2O + Diglyceride → 1-Acylglycerol-Ld-Tg1-Pool + Fatty-Acid-Ld-Tg2-Pool | cytosol | 3.1.1.3 | PNPLA4 or LIPE or PNPLA3 or LIPG or AADAC or DAGLA or DAGLB or PNLIPRP2 or LIPC or CEL or PNLIP or PNPLA2 or LIPF or PNLIPRP1 or PNLIPRP3 | 11812220, 15224187
HMR_0686 | Fatty-Acid-Ld-Tg2-Pool → 0.0032 Adrenic Acid + 0.0521 Arachidonate + 0.0001 Arachidic Acid + 0.0018 Docosapentaenoic Acid + 0.0081 Cervonic Acid, C22:6 N-3 + 0.0016 (4Z,7Z,10Z,13Z,16Z)-Docosa-4,7,10,13,16-Pentaenoic Acid + 0.0023 Dihomo-Gamma-Linolenate + 0.0001 Omega-3-Arachidonic Acid + 0.0001 (9E)-Octadecenoic Acid + 0.0001 Dodecanoic Acid + 0.0024 Tetradecanoic Acid + 0.0001 9E-Tetradecenoic Acid (N-C14:1) + 0.12 Hexadecanoate (N-C16:0) + 0.0229 Hexadecenoate (N-C16:1) + 0.0384 Octadecanoate (N-C18:0) + 0.4226 Octadecenoate (N-C18:1) + 0.281 Linoleate + 0.0001 Linoelaidic Acid (All Trans C18:2) + 0.0001 Pentadecanoic Acid + 0.0001 Margaric Acid + 0.0217 Vaccenic Acid + 0.003 Gamma-Linolenate + 0.0119 Alpha-Linolenate + 0.0025 Stearidonic Acid C18:4, N-3 + 0.0003 Timnodonic Acid C20:5, N-3 + 0.0001 Lignocerate + 0.0001 Nervonic Acid + 0.0001 9Z,12Z,15Z,18Z-Tetracosatetraenoic Acid + 0.0001 6Z,9Z,12Z,15Z,18Z-Tetracosapentaenoic Acid + 0.0001 9Z,12Z,15Z,18Z,21Z-Tetracosapentaenoic Acid + 0.0001 6Z,9Z,12Z,15Z,18Z,21Z-Tetracosahexaenoic Acid + 0.0001 Cerotic Acid + 0.0001 Docosanoic Acid + 0.0001 11-Cis-Eicosenoate + 0.0001 13-Docosenoate + 0.0001 Tridecanoic Acid + 0.0001 7Z-Tetradecenoic Acid + 0.0001 5Z-Tetradecenoic Acid + 0.0001 7Z-Hexadecenoic Acid + 0.0001 10Z-Heptadecenoic Acid + 0.0001 9Z-Heptadecenoic Acid + 0.0001 13Z-Octadecenoic Acid + 0.0001 7Z-Octadecenoic Acid + 0.0001 Nonadecanoic Acid + 0.0001 13Z-Eicosenoic Acid + 0.0001 9Z-Eicosenoic Acid + 0.0001 8Z,11Z-Eicosadienoic Acid + 0.0001 5Z,8Z,11Z-Eicosatrienoic Acid + 0.0001 Heneicosanoic Acid + 0.0001 11Z-Docosenoic Acid + 0.0001 Tricosanoic Acid + 0.0001 17Z-Hexacosenoic Acid + 0.0001 11Z,14Z,17Z-Eicosatrienoic Acid + 0.0001 13Z,16Z,19Z-Docosatrienoic Acid + 0.0001 10Z,13Z,16Z,19Z-Docosatetraenoic Acid + 0.0001 12Z,15Z,18Z,21Z-Tetracosatetraenoic Acid + 0.0001 11Z,14Z-Eicosadienoic Acid + 0.0001 13Z,16Z-Docosadienoic Acid + 0.0001 10Z,13Z,16Z-Docosatriynoic Acid | cytosol | 3.2.1.23 | - | 16137923
HMR_7597 | O-Alkylglycerone Phosphate + Fatty-Acid-Ld-Tg2-Pool → H2O + 1-Alkyl 2-Acylglycerol 3-Phosphate | cytosol | - | - | -
HMR_0679: Acylglycerol Lipase | H2O + 1-Acylglycerol-Ld-Tg1-Pool → Glycerol + Fatty-Acid-Ld-Tg1-Pool | cytosol | 3.1.1.23 | MGLL or ABHD12 or ABHD6 | 15272052, 8526865, 889853, 9341166
HMR_0548 | 0.0011 Adrenoyl Coenzyme A + 0.0005 Arachidoyl Coenzyme A + 0.0709 Arachidonoyl Coenzyme A + 0.2781 Palmitoyl Coenzyme A (N-C16:0 Coenzyme A) + 0.0005 Palmitoleyl Coenzyme A + 0.0054 Myristoyl Coenzyme A + 0.0047 Alpha-Linolenoyl Coenzyme A + 0.0036 Gamma-Linolenoyl Coenzyme A + 0.0026 Stearidonoyl Coenzyme A + 0.0228 Dihomo-Gamma-Linolenyl Coenzyme A + 0.0109 Eicosa-5,8,11,14,17-All-Cis-Pentaenoyl Coenzyme A + 0.2479 Linoleic Coenzyme A + 0.0056 Docosa-7,10,13,16,19-All-Cis-Pentaenoyl Coenzyme A + 0.0039 (4Z,7Z,10Z,13Z,16Z)-Docosapentaenoyl Coenzyme A + 0.0252 Cervonyl Coenzyme A + 0.1271 Stearoyl Coenzyme A (N-C18:0 Coenzyme A) + 0.1143 Octadecenoyl Coenzyme A (N-C18:1 Coenzyme A) + 0.0005 (6Z,9Z)-Octadecadienoyl Coenzyme A + 0.0005 Cis-15-Tetracosenoyl Coenzyme A + 0.0005 Tetracosanoyl Coenzyme A + 0.0005 Hexacosanoyl Coenzyme A + 0.0178 (8Z,11Z,14Z,17Z)-Eicosatetraenoyl Coenzyme A + 0.0005 Tetracosa-6,9,12,15,18-All-Cis-Pentaenoyl Coenzyme A + 0.0005 (9Z,12Z,15Z,18Z,21Z)-Tetracosapentaenoyl Coenzyme A + 0.0005 (9Z,12Z,15Z,18Z)-Tetracosatetraenoyl Coenzyme A + 0.0005 Tetracosa-6,9,12,15,18,21-All-Cis-Hexaenoyl Coenzyme A + 0.0005 Pentadecanoyl Coenzyme A + 0.0005 Heptadecanoyl Coenzyme A + 0.0005 Lauroyl Coenzyme A + 0.0005 Docosanoyl Coenzyme A + 0.0005 (11Z,14Z)-Icosadienoyl Coenzyme A + 0.0005 10Z,13Z,16Z-Docosatrienoyl Coenzyme A + 0.0005 10Z,13Z,16Z,19Z-Docosatetraenoyl Coenzyme A + 0.0005 12Z,15Z,18Z,21Z-Tetracosatetraenoyl Coenzyme A + 0.0005 11Z-Eicosenoyl Coenzyme A + 0.0005 Docosenoyl Coenzyme A + 0.0005 Tridecanoyl Coenzyme A + 0.0005 9E-Tetradecenoyl Coenzyme A + 0.0005 Cis-Myrist-7-Enoyl Coenzyme A + 0.0005 5Z-Tetradecenoyl Coenzyme A + 0.0105 7Z-Hexadecenoyl Coenzyme A + 0.0005 10Z-Heptadecenoyl Coenzyme A + 0.0005 9Z-Heptadecenoyl Coenzyme A + 0.0005 13Z-Octadecenoyl Coenzyme A + 0.0271 11Z-Octadecenoyl Coenzyme A + 0.0005 9E-Octadecenoic Acid + 0.0005 7Z-Octadecenoyl Coenzyme A + 0.0005 Nonadecanoyl Coenzyme A + 0.0005 13Z-Eicosenoyl Coenzyme A + 0.0005 9Z-Eicosenoyl Coenzyme A + 0.0005 8Z,11Z-Eicosadienoyl Coenzyme A + 0.0005 5Z,8Z,11Z-Eicosatrienoyl Coenzyme A + 0.0005 Heneicosanoyl Coenzyme A + 0.0005 11Z-Docosenoyl Coenzyme A + 0.0005 Tricosanoyl Coenzyme A + 0.0005 17Z-Hexacosenoyl Coenzyme A + 0.0005 11Z,14Z,17Z-Eicosatrienoyl Coenzyme A + 0.0005 13Z,16Z,19Z-Docosatrienoyl Coenzyme A + 0.0005 13Z,16Z-Docosadienoyl Coenzyme A → Acyl Coenzyme A-Ld-Pc-Pool | cytosol | 2.3.1.23 | - | 16137925
HMR_0549 | 0.0007 Adrenoyl Coenzyme A + 0.0005 Arachidoyl Coenzyme A + 0.2125 Arachidonoyl Coenzyme A + 0.1243 Palmitoyl Coenzyme A (N-C16:0 Coenzyme A) + 0.0005 Palmitoleyl Coenzyme A + 0.0319 Myristoyl Coenzyme A + 0.0166 Alpha-Linolenoyl Coenzyme A + 0.0011 Gamma-Linolenoyl Coenzyme A + 0.0025 Stearidonoyl Coenzyme A + 0.0411 Dihomo-Gamma-Linolenyl Coenzyme A + 0.0221 Eicosa-5,8,11,14,17-All-Cis-Pentaenoyl Coenzyme A + 0.1312 Linoleic Coenzyme A + 0.0067 Docosa-7,10,13,16,19-All-Cis-Pentaenoyl Coenzyme A + 0.0052 (4Z,7Z,10Z,13Z,16Z)-Docosapentaenoyl Coenzyme A + 0.0459 Cervonyl Coenzyme A + 0.1983 Stearoyl Coenzyme A (N-C18:0 Coenzyme A) + 0.0619 Octadecenoyl Coenzyme A (N-C18:1 Coenzyme A) + 0.0005 (6Z,9Z)-Octadecadienoyl Coenzyme A + 0.0005 Cis-15-Tetracosenoyl Coenzyme A + 0.0005 Tetracosanoyl Coenzyme A + 0.0005 Hexacosanoyl Coenzyme A + 0.0163 (8Z,11Z,14Z,17Z)-Eicosatetraenoyl Coenzyme A + 0.0005 Tetracosa-6,9,12,15,18-All-Cis-Pentaenoyl Coenzyme A + 0.0005 (9Z,12Z,15Z,18Z,21Z)-Tetracosapentaenoyl Coenzyme A + 0.0005 (9Z,12Z,15Z,18Z)-Tetracosatetraenoyl Coenzyme A + 0.0005 Tetracosa-6,9,12,15,18,21-All-Cis-Hexaenoyl Coenzyme A + 0.0005 Pentadecanoyl Coenzyme A + 0.0005 Heptadecanoyl Coenzyme A + 0.0005 Lauroyl Coenzyme A + 0.0005 Docosanoyl Coenzyme A + 0.0005 (11Z,14Z)-Icosadienoyl Coenzyme A + 0.0005 10Z,13Z,16Z-Docosatrienoyl Coenzyme A + 0.0005 10Z,13Z,16Z,19Z-Docosatetraenoyl Coenzyme A + 0.0005 12Z,15Z,18Z,21Z-Tetracosatetraenoyl Coenzyme A + 0.0005 11Z-Eicosenoyl Coenzyme A + 0.0005 Docosenoyl Coenzyme A + 0.0005 Tridecanoyl Coenzyme A + 0.0005 9E-Tetradecenoyl Coenzyme A + 0.0005 Cis-Myrist-7-Enoyl Coenzyme A + 0.0005 5Z-Tetradecenoyl Coenzyme A + 0.0327 7Z-Hexadecenoyl Coenzyme A + 0.0005 10Z-Heptadecenoyl Coenzyme A + 0.0005 9Z-Heptadecenoyl Coenzyme A + 0.0005 13Z-Octadecenoyl Coenzyme A + 0.0285 11Z-Octadecenoyl Coenzyme A + 0.0005 9E-Octadecenoic Acid + 0.0005 7Z-Octadecenoyl Coenzyme A + 0.0005 Nonadecanoyl Coenzyme A + 0.0005 13Z-Eicosenoyl Coenzyme A + 0.0005 9Z-Eicosenoyl Coenzyme A + 0.0005 8Z,11Z-Eicosadienoyl Coenzyme A + 0.0005 5Z,8Z,11Z-Eicosatrienoyl Coenzyme A + 0.0005 Heneicosanoyl Coenzyme A + 0.0005 11Z-Docosenoyl Coenzyme A + 0.0005 Tricosanoyl Coenzyme A + 0.0005 17Z-Hexacosenoyl Coenzyme A + 0.0005 11Z,14Z,17Z-Eicosatrienoyl Coenzyme A + 0.0005 13Z,16Z,19Z-Docosatrienoyl Coenzyme A + 0.0005 13Z,16Z-Docosadienoyl Coenzyme A → Acyl Coenzyme A-Ld-Pe-Pool | cytosol | 3.1.1.5 | - | 16137926
HMR_0550 | 0.0043 Adrenoyl Coenzyme A + 0.0005 Arachidoyl Coenzyme A + 0.2005 Arachidonoyl Coenzyme A + 0.0337 Palmitoyl Coenzyme A (N-C16:0 Coenzyme A) + 0.0005 Palmitoleyl Coenzyme A + 0.0055 Myristoyl Coenzyme A + 0.0035 Alpha-Linolenoyl Coenzyme A + 0.0011 Gamma-Linolenoyl Coenzyme A + 0.0025 Stearidonoyl Coenzyme A + 0.0089 Dihomo-Gamma-Linolenyl Coenzyme A + 0.0286 Eicosa-5,8,11,14,17-All-Cis-Pentaenoyl Coenzyme A + 0.0177 Linoleic Coenzyme A + 0.0329 Docosa-7,10,13,16,19-All-Cis-Pentaenoyl Coenzyme A + 0.0055 (4Z,7Z,10Z,13Z,16Z)-Docosapentaenoyl Coenzyme A + 0.0931 Cervonyl Coenzyme A + 0.4731 Stearoyl Coenzyme A (N-C18:0 Coenzyme A) + 0.0323 Octadecenoyl Coenzyme A (N-C18:1 Coenzyme A) + 0.0005 (6Z,9Z)-Octadecadienoyl Coenzyme A + 0.0005 Cis-15-Tetracosenoyl Coenzyme A + 0.0005 Tetracosanoyl Coenzyme A + 0.0005 Hexacosanoyl Coenzyme A + 0.0174 (8Z,11Z,14Z,17Z)-Eicosatetraenoyl Coenzyme A + 0.0005 Tetracosa-6,9,12,15,18-All-Cis-Pentaenoyl Coenzyme A + 0.0005 (9Z,12Z,15Z,18Z,21Z)-Tetracosapentaenoyl Coenzyme A + 0.0005 (9Z,12Z,15Z,18Z)-Tetracosatetraenoyl Coenzyme A + 0.0005 Tetracosa-6,9,12,15,18,21-All-Cis-Hexaenoyl Coenzyme A + 0.0005 Pentadecanoyl Coenzyme A + 0.0005 Heptadecanoyl Coenzyme A + 0.0005 Lauroyl Coenzyme A + 0.0005 Docosanoyl Coenzyme A + 0.0005 (11Z,14Z)-Icosadienoyl Coenzyme A + 0.0005 10Z,13Z,16Z-Docosatrienoyl Coenzyme A + 0.0005 10Z,13Z,16Z,19Z-Docosatetraenoyl Coenzyme A + 0.0005 12Z,15Z,18Z,21Z-Tetracosatetraenoyl Coenzyme A + 0.0005 11Z-Eicosenoyl Coenzyme A + 0.0005 Docosenoyl Coenzyme A + 0.0005 Tridecanoyl Coenzyme A + 0.0005 9E-Tetradecenoyl Coenzyme A + 0.0005 Cis-Myrist-7-Enoyl Coenzyme A + 0.0005 5Z-Tetradecenoyl Coenzyme A + 0.0058 7Z-Hexadecenoyl Coenzyme A + 0.0005 10Z-Heptadecenoyl Coenzyme A + 0.0005 9Z-Heptadecenoyl Coenzyme A + 0.0005 13Z-Octadecenoyl Coenzyme A + 0.0131 11Z-Octadecenoyl Coenzyme A + 0.0005 9E-Octadecenoic Acid + 0.0005 7Z-Octadecenoyl Coenzyme A + 0.0005 Nonadecanoyl Coenzyme A + 0.0005 13Z-Eicosenoyl Coenzyme A + 0.0005 9Z-Eicosenoyl Coenzyme A + 0.0005 8Z,11Z-Eicosadienoyl Coenzyme A + 0.0005 5Z,8Z,11Z-Eicosatrienoyl Coenzyme A + 0.0005 Heneicosanoyl Coenzyme A + 0.0005 11Z-Docosenoyl Coenzyme A + 0.0005 Tricosanoyl Coenzyme A + 0.0005 17Z-Hexacosenoyl Coenzyme A + 0.0005 11Z,14Z,17Z-Eicosatrienoyl Coenzyme A + 0.0005 13Z,16Z,19Z-Docosatrienoyl Coenzyme A + 0.0005 13Z,16Z-Docosadienoyl Coenzyme A → Acyl Coenzyme A-Ld-Ps-Pool | cytosol | 2.3.1.43 | - | 16137927
HMR_0551 | 0.0031 Adrenoyl Coenzyme A + 0.0005 Arachidoyl Coenzyme A + 0.2118 Arachidonoyl Coenzyme A + 0.0678 Palmitoyl Coenzyme A (N-C16:0 Coenzyme A) + 0.0005 Palmitoleyl Coenzyme A + 0.0056 Myristoyl Coenzyme A + 0.0019 Alpha-Linolenoyl Coenzyme A + 0.0012 Gamma-Linolenoyl Coenzyme A + 0.0027 Stearidonoyl Coenzyme A + 0.0228 Dihomo-Gamma-Linolenyl Coenzyme A + 0.0043 Eicosa-5,8,11,14,17-All-Cis-Pentaenoyl Coenzyme A + 0.0678 Linoleic Coenzyme A + 0.0101 Docosa-7,10,13,16,19-All-Cis-Pentaenoyl Coenzyme A + 0.0124 (4Z,7Z,10Z,13Z,16Z)-Docosapentaenoyl Coenzyme A + 0.0269 Cervonyl Coenzyme A + 0.3553 Stearoyl Coenzyme A (N-C18:0 Coenzyme A) + 0.136 Octadecenoyl Coenzyme A (N-C18:1 Coenzyme A) + 0.0005 (6Z,9Z)-Octadecadienoyl Coenzyme A + 0.0005 Cis-15-Tetracosenoyl Coenzyme A + 0.0005 Tetracosanoyl Coenzyme A + 0.0005 Hexacosanoyl Coenzyme A + 0.0179 (8Z,11Z,14Z,17Z)-Eicosatetraenoyl Coenzyme A + 0.0005 Tetracosa-6,9,12,15,18-All-Cis-Pentaenoyl Coenzyme A + 0.0005 (9Z,12Z,15Z,18Z,21Z)-Tetracosapentaenoyl Coenzyme A + 0.0005 (9Z,12Z,15Z,18Z)-Tetracosatetraenoyl Coenzyme A + 0.0005 Tetracosa-6,9,12,15,18,21-All-Cis-Hexaenoyl Coenzyme A + 0.0005 Pentadecanoyl Coenzyme A + 0.0005 Heptadecanoyl Coenzyme A + 0.0005 Lauroyl Coenzyme A + 0.0005 Docosanoyl Coenzyme A + 0.0005 (11Z,14Z)-Icosadienoyl Coenzyme A + 0.0005 10Z,13Z,16Z-Docosatrienoyl Coenzyme A + 0.0005 10Z,13Z,16Z,19Z-Docosatetraenoyl Coenzyme A + 0.0005 12Z,15Z,18Z,21Z-Tetracosatetraenoyl Coenzyme A + 0.0005 11Z-Eicosenoyl Coenzyme A + 0.0005 Docosenoyl Coenzyme A + 0.0005 Tridecanoyl Coenzyme A + 0.0005 9E-Tetradecenoyl Coenzyme A + 0.0005 Cis-Myrist-7-Enoyl Coenzyme A + 0.0005 5Z-Tetradecenoyl Coenzyme A + 0.0053 7Z-Hexadecenoyl Coenzyme A + 0.0005 10Z-Heptadecenoyl Coenzyme A + 0.0005 9Z-Heptadecenoyl Coenzyme A + 0.0005 13Z-Octadecenoyl Coenzyme A + 0.0266 11Z-Octadecenoyl Coenzyme A + 0.0005 9E-Octadecenoic Acid + 0.0005 7Z-Octadecenoyl Coenzyme A + 0.0005 Nonadecanoyl Coenzyme A + 0.0005 13Z-Eicosenoyl Coenzyme A + 0.0005 9Z-Eicosenoyl Coenzyme A + 0.0005 8Z,11Z-Eicosadienoyl Coenzyme A + 0.0005 5Z,8Z,11Z-Eicosatrienoyl Coenzyme A + 0.0005 Heneicosanoyl Coenzyme A + 0.0005 11Z-Docosenoyl Coenzyme A + 0.0005 Tricosanoyl Coenzyme A + 0.0005 17Z-Hexacosenoyl Coenzyme A + 0.0005 11Z,14Z,17Z-Eicosatrienoyl Coenzyme A + 0.0005 13Z,16Z,19Z-Docosatrienoyl Coenzyme A + 0.0005 13Z,16Z-Docosadienoyl Coenzyme A → Acyl Coenzyme A-Ld-Pi-Pool | cytosol | 3.1.4.2 | - | 16137928
HMR_0552 | 0.002 Adrenoyl Coenzyme A + 0.002 Arachidoyl Coenzyme A + 0.0136 Arachidonoyl Coenzyme A + 0.557 Palmitoyl Coenzyme A (N-C16:0 Coenzyme A) + 0.002 Palmitoleyl Coenzyme A + 0.011 Myristoyl Coenzyme A + 0.0075 Alpha-Linolenoyl Coenzyme A + 0.002 Gamma-Linolenoyl Coenzyme A + 0.002 Stearidonoyl Coenzyme A + 0.002 Dihomo-Gamma-Linolenyl Coenzyme A + 0.0068 Eicosa-5,8,11,14,17-All-Cis-Pentaenoyl Coenzyme A + 0.025 Linoleic Coenzyme A + 0.002 Docosa-7,10,13,16,19-All-Cis-Pentaenoyl Coenzyme A + 0.002 (4Z,7Z,10Z,13Z,16Z)-Docosapentaenoyl Coenzyme A + 0.003 Cervonyl Coenzyme A + 0.138 Stearoyl Coenzyme A (N-C18:0 Coenzyme A) + 0.061 Octadecenoyl Coenzyme A (N-C18:1 Coenzyme A) + 0.002 (6Z,9Z)-Octadecadienoyl Coenzyme A + 0.002 Cis-15-Tetracosenoyl Coenzyme A + 0.002 Tetracosanoyl Coenzyme A + 0.002 Hexacosanoyl Coenzyme A + 0.002 (8Z,11Z,14Z,17Z)-Eicosatetraenoyl Coenzyme A + 0.002 Tetracosa-6,9,12,15,18-All-Cis-Pentaenoyl Coenzyme A + 0.002 (9Z,12Z,15Z,18Z,21Z)-Tetracosapentaenoyl Coenzyme A + 0.002 (9Z,12Z,15Z,18Z)-Tetracosatetraenoyl Coenzyme A + 0.002 Tetracosa-6,9,12,15,18,21-All-Cis-Hexaenoyl Coenzyme A + 0.002 Pentadecanoyl Coenzyme A + 0.002 Heptadecanoyl Coenzyme A + 0.002 Lauroyl Coenzyme A + 0.002 Docosanoyl Coenzyme A + 0.002 (11Z,14Z)-Icosadienoyl Coenzyme A + 0.002 10Z,13Z,16Z-Docosatrienoyl Coenzyme A + 0.002 10Z,13Z,16Z,19Z-Docosatetraenoyl Coenzyme A + 0.002 12Z,15Z,18Z,21Z-Tetracosatetraenoyl Coenzyme A + 0.002 11Z-Eicosenoyl Coenzyme A + 0.002 Docosenoyl Coenzyme A + 0.002 Tridecanoyl Coenzyme A + 0.002 9E-Tetradecenoyl Coenzyme A + 0.002 Cis-Myrist-7-Enoyl Coenzyme A + 0.002 5Z-Tetradecenoyl Coenzyme A + 0.0358 7Z-Hexadecenoyl Coenzyme A + 0.002 10Z-Heptadecenoyl Coenzyme A + 0.002 9Z-Heptadecenoyl Coenzyme A + 0.002 13Z-Octadecenoyl Coenzyme A + 0.0453 11Z-Octadecenoyl Coenzyme A + 0.002 9E-Octadecenoic Acid + 0.002 7Z-Octadecenoyl Coenzyme A + 0.002 Nonadecanoyl Coenzyme A + 0.002 13Z-Eicosenoyl Coenzyme A + 0.002 9Z-Eicosenoyl Coenzyme A + 0.002 8Z,11Z-Eicosadienoyl Coenzyme A + 0.002 5Z,8Z,11Z-Eicosatrienoyl Coenzyme A + 0.002 Heneicosanoyl Coenzyme A + 0.002 11Z-Docosenoyl Coenzyme A + 0.002 Tricosanoyl Coenzyme A + 0.002 17Z-Hexacosenoyl Coenzyme A + 0.002 11Z,14Z,17Z-Eicosatrienoyl Coenzyme A + 0.002 13Z,16Z,19Z-Docosatrienoyl Coenzyme A + 0.002 13Z,16Z-Docosadienoyl Coenzyme A → Acyl Coenzyme A-Ld-Sm-Pool | cytosol | 2.3.1.6 | - | 16137929
HMR_0553 | 0.0032 Adrenoyl Coenzyme A + 0.0001 Arachidoyl Coenzyme A + 0.0521 Arachidonoyl Coenzyme A + 0.12 Palmitoyl Coenzyme A (N-C16:0 Coenzyme A) + 0.0001 Palmitoleyl Coenzyme A + 0.0024 Myristoyl Coenzyme A + 0.0119 Alpha-Linolenoyl Coenzyme A + 0.003 Gamma-Linolenoyl Coenzyme A + 0.0025 Stearidonoyl Coenzyme A + 0.0023 Dihomo-Gamma-Linolenyl Coenzyme A + 0.0003 Eicosa-5,8,11,14,17-All-Cis-Pentaenoyl Coenzyme A + 0.281 Linoleic Coenzyme A + 0.0018 Docosa-7,10,13,16,19-All-Cis-Pentaenoyl Coenzyme A + 0.0016 (4Z,7Z,10Z,13Z,16Z)-Docosapentaenoyl Coenzyme A + 0.0081 Cervonyl Coenzyme A + 0.0384 Stearoyl Coenzyme A (N-C18:0 Coenzyme A) + 0.4226 Octadecenoyl Coenzyme A (N-C18:1 Coenzyme A) + 0.0001 (6Z,9Z)-Octadecadienoyl Coenzyme A + 0.0001 Cis-15-Tetracosenoyl Coenzyme A + 0.0001 Tetracosanoyl Coenzyme A + 0.0001 Hexacosanoyl Coenzyme A + 0.0001 (8Z,11Z,14Z,17Z)-Eicosatetraenoyl Coenzyme A + 0.0001 Tetracosa-6,9,12,15,18-All-Cis-Pentaenoyl Coenzyme A + 0.0001 (9Z,12Z,15Z,18Z,21Z)-Tetracosapentaenoyl Coenzyme A + 0.0001 (9Z,12Z,15Z,18Z)-Tetracosatetraenoyl Coenzyme A + 0.0001 Tetracosa-6,9,12,15,18,21-All-Cis-Hexaenoyl Coenzyme A + 0.0001 Pentadecanoyl Coenzyme A + 0.0001 Heptadecanoyl Coenzyme A + 0.0001 Lauroyl Coenzyme A + 0.0001 Docosanoyl Coenzyme A + 0.0001 (11Z,14Z)-Icosadienoyl Coenzyme A + 0.0001 10Z,13Z,16Z-Docosatrienoyl Coenzyme A + 0.0001 10Z,13Z,16Z,19Z-Docosatetraenoyl Coenzyme A + 0.0001 12Z,15Z,18Z,21Z-Tetracosatetraenoyl Coenzyme A + 0.0001 11Z-Eicosenoyl Coenzyme A + 0.0001 Docosenoyl Coenzyme A + 0.0001 Tridecanoyl Coenzyme A + 0.0001 9E-Tetradecenoyl Coenzyme A + 0.0001 Cis-Myrist-7-Enoyl Coenzyme A + 0.0001 5Z-Tetradecenoyl Coenzyme A + 0.0229 7Z-Hexadecenoyl Coenzyme A + 0.0001 10Z-Heptadecenoyl Coenzyme A + 0.0001 9Z-Heptadecenoyl Coenzyme A + 0.0001 13Z-Octadecenoyl Coenzyme A + 0.0217 11Z-Octadecenoyl Coenzyme A + 0.0001 9E-Octadecenoic Acid + 0.0001 7Z-Octadecenoyl Coenzyme A + 0.0001 Nonadecanoyl Coenzyme A + 0.0001 13Z-Eicosenoyl Coenzyme A + 0.0001 9Z-Eicosenoyl Coenzyme A + 0.0001 8Z,11Z-Eicosadienoyl Coenzyme A + 0.0001 5Z,8Z,11Z-Eicosatrienoyl Coenzyme A + 0.0001 Heneicosanoyl Coenzyme A + 0.0001 11Z-Docosenoyl Coenzyme A + 0.0001 Tricosanoyl Coenzyme A + 0.0001 17Z-Hexacosenoyl Coenzyme A + 0.0001 11Z,14Z,17Z-Eicosatrienoyl Coenzyme A + 0.0001 13Z,16Z,19Z-Docosatrienoyl Coenzyme A + 0.0001 13Z,16Z-Docosadienoyl Coenzyme A → Acyl Coenzyme A-Bile-Pc-Pool | cytosol | 3.1.1.7, 3.1.1.8 | - | 3111757
HMR_2660: Carnitine O-Palmitoyltransferase | CoA + Octadecenoylcarnitine(7) ⇌ L-Carnitine + 11Z-Octadecenoyl Coenzyme A | cytosol | 2.3.1.21 | CPT1A or CPT1C or CPT1B | -
C140CPT1: Production of Myristoylcarnitine | L-Carnitine + Myristoyl Coenzyme A ⇌ CoA + Tetradecenoylcarnitine(5) | cytosol | - | CPT1A or CPT1B or CPT1C | 19137688, 15653102, 12403251
HMR_2605: Carnitine O-Palmitoyltransferase | CoA + Tridecanoylcarnitine ⇌ L-Carnitine + Tridecanoyl Coenzyme A | cytosol | 2.3.1.21 | CPT1A or CPT1C or CPT1B | -
HMR_0487: Glycerol-3-Phosphate 1-O-Acyltransferase | Glycerol 3-Phosphate + Tridecanoyl Coenzyme A → CoA + 1-Tridecanoyl-Sn-Glycero-3-Phosphate (Ammonium Salt) | cytosol | 2.3.1.15 | GPAM or GPAT3 or GPAT4 or GPAT2 | 12573444, 17170135, 17389595
HMR_2614: Carnitine O-Palmitoyltransferase | L-Carnitine + Cis-Myrist-7-Enoyl Coenzyme A ⇌ CoA + Tetradecenoylcarnitine(7) | cytosol | 2.3.1.21 | CPT1A or CPT1C or CPT1B | -
HMR_2877: Carnitine O-Palmitoyltransferase | L-Carnitine + 12Z,15Z,18Z,21Z-Tetracosatetraenoyl Coenzyme A ⇌ CoA + 12Z,15Z,18Z,21Z-Tetracosatetraenoylcarnitine | cytosol | 2.3.1.21 | CPT1A or CPT1C or CPT1B | -
HMR_2906: Carnitine O-Palmitoyltransferase | CoA + Tricosanoylcarnitine ⇌ L-Carnitine + Tricosanoyl Coenzyme A | cytosol | 2.3.1.21 | CPT1A or CPT1C or CPT1B | -
HMR_0517: Glycerol-3-Phosphate 1-O-Acyltransferase | Glycerol 3-Phosphate + Tricosanoyl Coenzyme A → CoA + 1-Acylglycerol-3P-Trico | cytosol | 2.3.1.15 | GPAM or GPAT3 or GPAT4 or GPAT2 | 12573444, 17170135, 17389595
MAR10036 | acyl-CoA pool ⇌ 0.0014 Adrenoyl Coenzyme A + 0.0004 Arachidoyl Coenzyme A + 0.1083 Arachidonoyl Coenzyme A + 0.222 Palmitoyl Coenzyme A (N-C16:0 Coenzyme A) + 0.0219 Palmitoleyl Coenzyme A + 0.0133 Myristoyl Coenzyme A + 0.0084 Alpha-Linolenoyl Coenzyme A + 0.0029 Gamma-Linolenoyl Coenzyme A + 0.0025 Stearidonoyl Coenzyme A + 0.0215 Dihomo-Gamma-Linolenyl Coenzyme A + 0.0116 Eicosa-5,8,11,14,17-All-Cis-Pentaenoyl Coenzyme A + 0.1915 Linoleic Coenzyme A + 0.0059 Docosa-7,10,13,16,19-All-Cis-Pentaenoyl Coenzyme A + 0.0038 (4Z,7Z,10Z,13Z,16Z)-Docosapentaenoyl Coenzyme A + 0.0278 Cervonyl Coenzyme A + 0.1498 Stearoyl Coenzyme A (N-C18:0 Coenzyme A) + 0.1545 Octadecenoyl Coenzyme A (N-C18:1 Coenzyme A) + 0.0004 (6Z,9Z)-Octadecadienoyl Coenzyme A + 0.0004 Cis-15-Tetracosenoyl Coenzyme A + 0.0004 Tetracosanoyl Coenzyme A + 0.0004 Hexacosanoyl Coenzyme A + 0.0115 (8Z,11Z,14Z,17Z)-Eicosatetraenoyl Coenzyme A + 0.0004 Tetracosa-6,9,12,15,18-All-Cis-Pentaenoyl Coenzyme A + 0.0004 (9Z,12Z,15Z,18Z,21Z)-Tetracosapentaenoyl Coenzyme A + 0.0004 (9Z,12Z,15Z,18Z)-Tetracosatetraenoyl Coenzyme A + 0.0004 Tetracosa-6,9,12,15,18,21-All-Cis-Hexaenoyl Coenzyme A + 0.0004 Pentadecanoyl Coenzyme A + 0.0004 Heptadecanoyl Coenzyme A + 0.0004 Lauroyl Coenzyme A + 0.0004 Docosanoyl Coenzyme A + 0.0004 (11Z,14Z)-Icosadienoyl Coenzyme A + 0.0004 10Z,13Z,16Z-Docosatrienoyl Coenzyme A + 0.0004 10Z,13Z,16Z,19Z-Docosatetraenoyl Coenzyme A + 0.0004 12Z,15Z,18Z,21Z-Tetracosatetraenoyl Coenzyme A + 0.0004 11Z-Eicosenoyl Coenzyme A + 0.0004 Docosenoyl Coenzyme A + 0.0004 9E-Tetradecenoyl Coenzyme A + 0.0004 Cis-Myrist-7-Enoyl Coenzyme A + 0.0004 10Z-Heptadecenoyl Coenzyme A + 0.0004 9Z-Heptadecenoyl Coenzyme A + 0.0004 13Z-Octadecenoyl Coenzyme A + 0.025 11Z-Octadecenoyl Coenzyme A + 0.0004 9E-Octadecenoic Acid + 0.0004 7Z-Octadecenoyl Coenzyme A + 0.0004 Nonadecanoyl Coenzyme A + 0.0004 13Z-Eicosenoyl Coenzyme A + 0.0004 9Z-Eicosenoyl Coenzyme A + 0.0004 8Z,11Z-Eicosadienoyl Coenzyme A + 0.0004 5Z,8Z,11Z-Eicosatrienoyl Coenzyme A + 0.0004 Heneicosanoyl Coenzyme A + 0.0004 11Z-Docosenoyl Coenzyme A + 0.0004 Tricosanoyl Coenzyme A + 0.0004 17Z-Hexacosenoyl Coenzyme A + 0.0004 11Z,14Z,17Z-Eicosatrienoyl Coenzyme A + 0.0004 13Z,16Z,19Z-Docosatrienoyl Coenzyme A + 0.0004 13Z,16Z-Docosadienoyl Coenzyme A + 0.0004 5-Tetradecenoyl Coenzyme A + 0.0004 7-Hexadecenoyl Coenzyme A + 0.0004 Tridecanoyl Coenzyme A | cytosol | - | - | -
HMR_0542: Glycerol-3-Phosphate 1-O-Acyltransferase | Glycerol 3-Phosphate + (11Z,14Z)-Icosadienoyl Coenzyme A → CoA + 1-(11Z,14Z-Eicosadienoyl)-Glycero-3-Phosphate | cytosol | 2.3.1.15 | GPAM or GPAT3 or GPAT4 or GPAT2 | 12573444, 17170135, 17389595
HMR_0544: Glycerol-3-Phosphate 1-O-Acyltransferase | Glycerol 3-Phosphate + 10Z,13Z,16Z-Docosatrienoyl Coenzyme A → 6 H+ + CoA + 1-Acylglycerol-3P-10,13,16-Docosa | cytosol | 2.3.1.15 | GPAM or GPAT3 or GPAT4 or GPAT2 | 12573444, 17170135, 17389595
HMR_0532: Glycerol-3-Phosphate 1-O-Acyltransferase | Glycerol 3-Phosphate + 10Z,13Z,16Z,19Z-Docosatetraenoyl Coenzyme A → CoA + 1-Acylglycerol-3P-10,13,16,19-Doco | cytosol | 2.3.1.15 | GPAM or GPAT3 or GPAT4 or GPAT2 | 12573444, 17170135, 17389595
HMR_0533: Glycerol-3-Phosphate 1-O-Acyltransferase | Glycerol 3-Phosphate + 12Z,15Z,18Z,21Z-Tetracosatetraenoyl Coenzyme A → CoA + 1-Acylglycerol-3P-12,15,18,21-Tetra | cytosol | 2.3.1.15 | GPAM or GPAT3 or GPAT4 or GPAT2 | 12573444, 17170135, 17389595
HMR_0509: Glycerol-3-Phosphate 1-O-Acyltransferase | Glycerol 3-Phosphate + 11Z-Eicosenoyl Coenzyme A → CoA + 1-(11Z-Eicosenoyl)-Glycero-3-Phosphate | cytosol | 2.3.1.15 | GPAM or GPAT3 or GPAT4 or GPAT2 | 12573444, 17170135, 17389595
HMR_0515: Glycerol-3-Phosphate 1-O-Acyltransferase | Glycerol 3-Phosphate + Docosenoyl Coenzyme A → CoA + 1-Acylglycerol-3P-13-Docose | cytosol | 2.3.1.15 | GPAM or GPAT3 or GPAT4 or GPAT2 | 12573444, 17170135, 17389595
HMR_0490: Glycerol-3-Phosphate 1-O-Acyltransferase | 2 H+ + Glycerol 3-Phosphate + Cis-Myrist-7-Enoyl Coenzyme A → CoA + 1-Acylglycerol-3P-7-Tetrade | cytosol | 2.3.1.15 | GPAM or GPAT3 or GPAT4 or GPAT2 | 12573444, 17170135, 17389595
HMR_0497: Glycerol-3-Phosphate 1-O-Acyltransferase | Glycerol 3-Phosphate + 10Z-Heptadecenoyl Coenzyme A → CoA + 1-Acylglycerol-3P-10-Heptade | cytosol | 2.3.1.15 | GPAM or GPAT3 or GPAT4 or GPAT2 | 12573444, 17170135, 17389595
HMR_0516: Glycerol-3-Phosphate 1-O-Acyltransferase | Glycerol 3-Phosphate + 11Z-Docosenoyl Coenzyme A → CoA + 1-(11Z-Docosenoyl)-Glycero-3-Phosphate | cytosol | 2.3.1.15 | GPAM or GPAT3 or GPAT4 or GPAT2 | 12573444, 17170135, 17389595
HMR_0530: Glycerol-3-Phosphate 1-O-Acyltransferase | Glycerol 3-Phosphate + 11Z,14Z,17Z-Eicosatrienoyl Coenzyme A → CoA + 1-Acylglycerol-3P-11,14,17-Eico | cytosol | 2.3.1.15 | GPAM or GPAT3 or GPAT4 or GPAT2 | 12573444, 17170135, 17389595
HMR_0508: Glycerol-3-Phosphate 1-O-Acyltransferase | Glycerol 3-Phosphate + 13Z-Eicosenoyl Coenzyme A → CoA + 1-Acylglycerol-3P-13-Eicose | cytosol | 2.3.1.15 | GPAM or GPAT3 or GPAT4 or GPAT2 | 12573444, 17170135, 17389595
HMR_0500: Glycerol-3-Phosphate 1-O-Acyltransferase | Glycerol 3-Phosphate + 13Z-Octadecenoyl Coenzyme A → CoA + 1-Acylglycerol-3P-13-Octade | cytosol | 2.3.1.15 | GPAM or GPAT3 or GPAT4 or GPAT2 | 12573444, 17170135, 17389595
HMR_0543: Glycerol-3-Phosphate 1-O-Acyltransferase | Glycerol 3-Phosphate + 13Z,16Z-Docosadienoyl Coenzyme A → CoA + 1-(13Z,16Z-Docosadienoyl)-Glycero-3-Phosphate | cytosol | 2.3.1.15 | GPAM or GPAT3 or GPAT4 or GPAT2 | 12573444, 17170135, 17389595
HMR_0512: Glycerol-3-Phosphate 1-O-Acyltransferase | Glycerol 3-Phosphate + 5Z,8Z,11Z-Eicosatrienoyl Coenzyme A → CoA + 1-Acylglycerol-3P-5,8,11-Eico | cytosol | 2.3.1.15 | GPAM or GPAT3 or GPAT4 or GPAT2 | 12573444, 17170135, 17389595
HMR_0504: Glycerol-3-Phosphate 1-O-Acyltransferase | Glycerol 3-Phosphate + 7Z-Octadecenoyl Coenzyme A → CoA + 1-Acylglycerol-3P-7-Octade | cytosol | 2.3.1.15 | GPAM or GPAT3 or GPAT4 or GPAT2 | 12573444, 17170135, 17389595
HMR_0511: Glycerol-3-Phosphate 1-O-Acyltransferase | Glycerol 3-Phosphate + 8Z,11Z-Eicosadienoyl Coenzyme A → CoA + 1-Acylglycerol-3P-8,11-Eico | cytosol | 2.3.1.15 | GPAM or GPAT3 or GPAT4 or GPAT2 | 12573444, 17170135, 17389595
HMR_0503: Glycerol-3-Phosphate 1-O-Acyltransferase | Glycerol 3-Phosphate + 9E-Octadecenoic Acid → CoA + 1-Acylglycerol-3P-9-Octade | cytosol | 2.3.1.15 | GPAM or GPAT3 or GPAT4 or GPAT2 | 12573444, 17170135, 17389595
HMR_0489: Glycerol-3-Phosphate 1-O-Acyltransferase | Glycerol 3-Phosphate + 9E-Tetradecenoyl Coenzyme A → CoA + 1-(9Z-Tetradecenoyl)-Glycero-3-Phosphate | cytosol | 2.3.1.15 | GPAM or GPAT3 or GPAT4 or GPAT2 | 12573444, 17170135, 17389595
HMR_0531: Glycerol-3-Phosphate 1-O-Acyltransferase | Glycerol 3-Phosphate + 13Z,16Z,19Z-Docosatrienoyl Coenzyme A → CoA + 1-Acylglycerol-3P-13,16,19-Doco | cytosol | 2.3.1.15 | GPAM or GPAT3 or GPAT4 or GPAT2 | 12573444, 17170135, 17389595
HMR_0510: Glycerol-3-Phosphate 1-O-Acyltransferase | Glycerol 3-Phosphate + 9Z-Eicosenoyl Coenzyme A → CoA + 1-Acylglycerol-3P-9-Eicose | cytosol | 2.3.1.15 | GPAM or GPAT3 or GPAT4 or GPAT2 | 12573444, 17170135, 17389595
HMR_0498: Glycerol-3-Phosphate 1-O-Acyltransferase | Glycerol 3-Phosphate + 9Z-Heptadecenoyl Coenzyme A → CoA + 1-(9Z-Heptadecenoyl)-Sn-Glycero-3-Phosphate (Ammonium Salt) | cytosol | 2.3.1.15 | GPAM or GPAT3 or GPAT4 or GPAT2 | 12573444, 17170135, 17389595
HMR_0513: Glycerol-3-Phosphate 1-O-Acyltransferase | Glycerol 3-Phosphate + Heneicosanoyl Coenzyme A → CoA + 1-Heneicosanoyl-Glycero-3-Phosphate | cytosol | 2.3.1.15 | GPAM or GPAT3 or GPAT4 or GPAT2 | -
HMR_0521: Glycerol-3-Phosphate 1-O-Acyltransferase | Glycerol 3-Phosphate + 17Z-Hexacosenoyl Coenzyme A → CoA + 1-Acylglycerol-3P-Hexecose | cytosol | 2.3.1.15 | GPAM or GPAT3 or GPAT4 or GPAT2 | 12573444, 17170135, 17389595
HMR_2918: Carnitine O-Palmitoyltransferase | CoA + 17Z-Hexacosenoylcarnitine ⇌ L-Carnitine + 17Z-Hexacosenoyl Coenzyme A | cytosol | 2.3.1.21 | CPT1A or CPT1C or CPT1B | -
HMR_2930: Carnitine O-Palmitoyltransferase | L-Carnitine + Tetracosa-6,9,12,15,18,21-All-Cis-Hexaenoyl Coenzyme A ⇌ CoA + 6Z,9Z,12Z,15Z,18Z,21Z-Tetracosahexaenoylcarnitine | cytosol | 2.3.1.21 | CPT1A or CPT1C or CPT1B | -
MAR02663 | CoA + L-Oleoylcarnitine ⇌ L-Carnitine + Octadecenoyl Coenzyme A (N-C18:1 Coenzyme A) | cytosol | - | CPT1A or CPT1C or CPT1B | -
r1188: Glycerol-3-Phosphate 1-O-Acyltransferase | Octadecenoyl Coenzyme A (N-C18:1 Coenzyme A) + Glycerol 3-Phosphate → CoA + 1-(9Z-Octadecenoyl)-Sn-Glycero-3-Phosphate | cytosol | 2.3.1.15 | GPAT3 or GPAT4 | 12573444, 17170135, 17389595
AGPAT3: 1-Acylglycerol-3-Phosphate O-Acyltransferase 1 (C18:1) | Lysophosphatidic Acid + Octadecenoyl Coenzyme A (N-C18:1 Coenzyme A) → CoA + Phosphatidate | cytosol | - | - | 21749716
TAG_HSad: Formation of Triglycerides in Adipocytes | 2 H2O + Palmitoyl Coenzyme A (N-C16:0 Coenzyme A) + 2 Linoleic Coenzyme A + Stearoyl Coenzyme A (N-C18:0 Coenzyme A) + 2 Octadecenoyl Coenzyme A (N-C18:1 Coenzyme A) + 2 Glycerol 3-Phosphate → 2 Orthophosphate + 6 CoA + 2 Triglyceride | cytosol | - | - | 6650449, 8685239, 16446749
VLDL_HSSYN: Formation of VLDL | 2 Phosphatidylcholine + 2 Cholesterol + 5 Triglyceride + 0.2 ApoB100 + 0.2 ApoC1 + 0.2 ApoC2 + 0.2 ApoC3 → Very Low Density Lipoprotein | cytosol | - | - | -
CHYLO_HSSYN: Formation of Chylomicron | Triglyceride + Apoa1 + ApoB100 + ApoC1 + ApoC2 + ApoC3 + ApoE → Chylomicron Lipoprotein | cytosol | - | - | -
TAG_HSad_NE: Formation of Triglycerides in Adipocytes, Nonessential Fas | 2 H2O + Palmitoyl Coenzyme A (N-C16:0 Coenzyme A) + Palmitoleyl Coenzyme A + Myristoyl Coenzyme A + Stearoyl Coenzyme A (N-C18:0 Coenzyme A) + 2 Octadecenoyl Coenzyme A (N-C18:1 Coenzyme A) + 2 Glycerol 3-Phosphate → 2 Orthophosphate + 6 CoA + 2 Triglyceride | cytosol | - | - | 6650449, 8685239, 16446749
HMR_0506: Glycerol-3-Phosphate 1-O-Acyltransferase | Glycerol 3-Phosphate + Nonadecanoyl Coenzyme A → CoA + 1-Nonadecanoyl-Glycero-3-Phosphate | cytosol | 2.3.1.15 | GPAM or GPAT3 or GPAT4 or GPAT2 | -
RE3147C | 3 H+ + NADPH + Docosa-4,7,10,13,16,19-All-Cis-Hexaenoyl Coenzyme A ⇌ NADP+ + Adrenoyl Coenzyme A | cytosol | - | - | 10970790
RE3148C | Adrenoyl Coenzyme A + Malonyl Coenzyme A → H+ + CO2 + CoA + 3-Oxo-All-Cis-6,9,12,15,18-Tetracosapentaenoyl Coenzyme A | cytosol | - | ELOVL4 or ELOVL6 or ELOVL5 or ELOVL2 | 10970790
HMR_0538: Glycerol-3-Phosphate 1-O-Acyltransferase | Adrenoyl Coenzyme A + Glycerol 3-Phosphate → CoA + 1-(7Z,10Z,13Z,16Z-Docosatetraenoyl)-Glycero-3-Phosphate | cytosol | 2.3.1.15 | GPAM or GPAT3 or GPAT4 or GPAT2 | 12573444, 17170135, 17389595
HMR_0507: Glycerol-3-Phosphate 1-O-Acyltransferase | Arachidoyl Coenzyme A + Glycerol 3-Phosphate → CoA + 1-Eicosanoyl-Glycero-3-Phosphate | cytosol | 2.3.1.15 | GPAM or GPAT3 or GPAT4 or GPAT2 | 12573444, 17170135, 17389595
r1190: Glycerol-3-Phosphate 1-O-Acyltransferase | Arachidonoyl Coenzyme A + Glycerol 3-Phosphate → CoA + 1-(5Z,8Z,11Z,14Z-Eicosatetraenoyl)-Sn-Glycero-3-Phosphate | cytosol | 2.3.1.15 | GPAT3 or GPAT4 | 12573444, 17170135, 17389595
TAG_HSad_E: Formation of Triglycerides in Adipocytes, Essential Fas | 2 H2O + Arachidonoyl Coenzyme A + Alpha-Linolenoyl Coenzyme A + Eicosa-5,8,11,14,17-All-Cis-Pentaenoyl Coenzyme A + Linoleic Coenzyme A + Cervonyl Coenzyme A + 2 Glycerol 3-Phosphate → 2 Orthophosphate + 6 CoA + 2 Triglyceride | cytosol | - | - | 6650449, 8685239, 16446749
HMR_0529: Glycerol-3-Phosphate 1-O-Acyltransferase | Cervonyl Coenzyme A + Glycerol 3-Phosphate → CoA + 1-(4Z,7Z,10Z,13Z,16Z,19Z-Docosahexaenoyl)-Glycero-3-Phosphate | cytosol | 2.3.1.15 | GPAM or GPAT3 or GPAT4 or GPAT2 | 12573444, 17170135, 17389595
HMR_0526: Glycerol-3-Phosphate 1-O-Acyltransferase | Docosa-7,10,13,16,19-All-Cis-Pentaenoyl Coenzyme A + Glycerol 3-Phosphate → CoA + 1-Acylglycerol-3P-7,10,13,16,19-Docosa | cytosol | 2.3.1.15 | GPAM or GPAT3 or GPAT4 or GPAT2 | 12573444, 17170135, 17389595
HMR_0541: Glycerol-3-Phosphate 1-O-Acyltransferase | (4Z,7Z,10Z,13Z,16Z)-Docosapentaenoyl Coenzyme A + Glycerol 3-Phosphate → CoA + 1-Acylglycerol-3P-4,7,10,13,16-Docosa | cytosol | 2.3.1.15 | GPAM or GPAT3 or GPAT4 or GPAT2 | 12573444, 17170135, 17389595
HMR_0189: Palmitoyl Coenzyme A Hydrolase | H2O + Lauroyl Coenzyme A → H+ + CoA + Dodecanoic Acid | cytosol | 3.1.2.2 | ACOT7 or ACOT2 or BAAT or ACOT4 or ACOT1 or ACOT6 or LOC344967 | -
HMR_0486: Glycerol-3-Phosphate 1-O-Acyltransferase | Lauroyl Coenzyme A + Glycerol 3-Phosphate → CoA + 1-Dodecanoyl-Glycero-3-Phosphate | cytosol | 2.3.1.15 | GPAM or GPAT3 or GPAT4 or GPAT2 | 12573444, 17170135, 17389595
HMR_0536: Glycerol-3-Phosphate 1-O-Acyltransferase | Dihomo-Gamma-Linolenyl Coenzyme A + Glycerol 3-Phosphate → CoA + 1-(8Z,11Z,14Z-Eicosatrienoyl)-Glycero-3-Phosphate | cytosol | 2.3.1.15 | GPAM or GPAT3 or GPAT4 or GPAT2 | 12573444, 17170135, 17389595
HMR_0514: Glycerol-3-Phosphate 1-O-Acyltransferase | Glycerol 3-Phosphate + Docosanoyl Coenzyme A → CoA + 1-Docosanoyl-Glycero-3-Phosphate | cytosol | 2.3.1.15 | GPAM or GPAT3 or GPAT4 or GPAT2 | 12573444, 17170135, 17389595
HMR_0524: Glycerol-3-Phosphate 1-O-Acyltransferase | (8Z,11Z,14Z,17Z)-Eicosatetraenoyl Coenzyme A + Glycerol 3-Phosphate → CoA + 1-Acylglycerol-3P-8,11,14,17-Eico | cytosol | 2.3.1.15 | GPAM or GPAT3 or GPAT4 or GPAT2 | 12573444, 17170135, 17389595
HMR_0230: Palmitoyl Coenzyme A Hydrolase | H2O + Palmitoleyl Coenzyme A → H+ + CoA + Hexadecenoate (N-C16:1) | cytosol | 3.1.2.2 | ACOT7 or ACOT2 or BAAT or ACOT4 or ACOT1 or ACOT6 or LOC344967 | -
MAR00494 | Palmitoleyl Coenzyme A + Glycerol 3-Phosphate → CoA + 1-(9Z-Hexadecenoyl)-Glycero-3-Phosphate | cytosol | - | GPAM or GPAT3 or GPAT4 or GPAT2 | -
HMR_0342: Palmitoyl Coenzyme A Hydrolase | H2O + Hexacosanoyl Coenzyme A → H+ + CoA + Cerotic Acid | cytosol | 3.1.2.2 | ACOT7 or ACOT2 or BAAT or ACOT4 or ACOT1 or ACOT6 or LOC344967 | -